blankName (saracardoso/Metabolic_Models): Isolated
Organism: Homo sapiens
21 reactions and 474 genes.

reaction | equation | compartment | EC | gene rule | PMID
MAR08643 | cocaine + H2O -> benzoate + ecgonine-methyl ester + H+ | cytosol | 3.1.1.1, 3.1.1.84, 3.1.1.56 | CES5A or CES3 or CES2 or CES1 | - Closed in the default model.
MAR08645 | cocaine + H2O -> benzoate + ecgonine-methyl ester + H+ | endoplasmic reticulum | 3.1.1.84 | CES2 | -
MAR09465 | H2O + isomaltose -> 2 glucose | extracellular | 3.2.1.10 | SI | 17194452 Closed in the default model.
MAR09474 | hippurate + SAM -> H+ + O-methylhippurate + SAH | cytosol | 2.1.1.6 | COMT or LRRC51 or TOMT | 4436409 Closed in the default model.
MAR09483 | 2 H2O + kinetensin -> kinetensin 1-3 + kinetensin 4-8 + leucine | extracellular | 3.4.21.59 | TPSD1 or TPSAB1 or TPSB2 | 1800960 Closed in the default model.
MAR09801 | GTP + L-hydroxylysine <-> GDP + 5-Phosphonooxy-L-lysine | cytosol | 2.7.1.81 | HYKK | -
MAR09807 | H2O + 5-Phosphonooxy-L-lysine -> 2-aminoadipate 6-semialdehyde + H+ + NH3 + Pi | cytosol | 4.2.3.134 | PHYKPL | -
MAR09556 | H2O + lactose-6-phosphate -> lactose + Pi | extracellular | 3.2.1.23 | LCT and GLB1L and GLB1 and TMPPE | 3109378 Closed in the default model.
MAR09561 | H2O + retinyl palmitate -> H+ + palmitate + retinol | extracellular | - | CLPS | 10769148, 8017323
MAR09571 | gamma-glutamyl-beta-cyanoalanine + H2O -> glutamate + H+ + L-3-cyanoalanine | extracellular | 2.3.2.2 | GGT5 or GGT1 or GGTLC2 or GGT7 or GGT2P or GGT6 or GGTLC3 | 1968061 Closed in the default model.
MAR09572 | glutamate + 2 H+ + L-3-cyanoalanine -> CO2 + gamma-glutamyl-3-aminopropiononitrile + H2O | extracellular | 2.3.2.2 | GGT5 or GGT1 or GGTLC2 or GGT7 or GGT2P or GGT6 or GGTLC3 | 1968061 Closed in the default model.
MAR09798: Formation of Alanylalanine | ATP + 2 D-alanine -> ADP + H+ + Pi + D-alanyl-D-alanine | cytosol | 6.3.2.4 | - | - Closed in the default model.
MAR06861: Hydrolysis of Alanylalanine | H2O + D-alanyl-D-alanine -> 2 alanine | cytosol | - | CNDP2 or CNDP1 | 6993048, 4652039, 4919261, 20178671, 12473676 Closed in the default model.
MAR09488 | 2 [phosphorylase B] + 4 ATP -> [phosphorylase A] + 4 ADP | cytosol | 2.7.11.19 | (PHKA1 and PHKB and PHKG1) or PHKA2 or CALM2 or PHKG2 or CALM3 or CALM1 | - Closed in the default model.
MAR09489 | [phosphorylase A] + 4 H2O -> 2 [phosphorylase B] + 4 H+ + 4 Pi | cytosol | 3.1.3.17 | - | - Closed in the default model.
MAR09493 | MAM00190c + ATP -> [myosin light chain]-phosphate + ADP | cytosol | 2.7.11.18 | MYLK or MYLK2 or OBSL1 or MYLK3 or MYLK4 | - Closed in the default model.
MAR09494 | [myosin light chain]-phosphate + H2O -> MAM00190c + H+ + Pi | cytosol | 3.1.3.53 | - | - Closed in the default model.
MAR09516 | [pyruvate dehydrogenase (acetyl transferring)]-phosphate + H2O -> [pyruvate dehydrogenase (acetyl transferring)] + Pi | cytosol | 3.1.3.43 | PDP1 or PDP2 | -
MAR09517 | [pyruvate dehydrogenase (acetyl transferring)] + ATP -> [pyruvate dehydrogenase (acetyl transferring)]-phosphate + ADP + H+ | cytosol | 2.7.11.2 | PDK4 or PDK2 or PDK3 or PDK1 | -
MAR09577 | [protein] + ATP -> ADP + phosphoprotein | cytosol | 2.7.11.1, 2.7.11.8, 2.7.11.9, 2.7.11.10, 2.7.11.11, 2.7.11.12, 2.7.11.13, 2.7.11.17, 2.7.11.21, 2.7.11.22, 2.7.11.24, 2.7.11.25, 2.7.11.30, 2.7.12.1, 2.7.12.2 | (TGFBR1 and TGFBR2) or (IKBKB and CHUK) or (TRPM7 and TRPM6) or (CSNK2A2 and CSNK2A1) or (CDK8 and CDK19) or (RAF1 and BRAF) or CAMKK1 or PRKAR2B or MAP3K14 or MAP3K9 or CDKL3 or MARK4 or CDKL5 or CAMK1G or CDK11A or DYRK4 or MAP4K3 or MAP4K5 or CLK1 or PRKCH or VRK2 or MAP2K3 or DAPK2 or TRIO or MAPK9 or EIF2AK2 or CDK14 or CAMK2B or RIOK2 or CDK17 or WNK1 or HIPK2 or PKN2 or MAP2K4 or SLK or PRKCQ or CDK13 or PRKCZ or ROCK1 or MAST4 or MAPK6 or TESK2 or CSNK2A2 or CAMK2A or MAP4K4 or RPS6KA2 or MYO3B or PRKACA or RPS6KA6 or SPEG or MARK2 or STK10 or MAP3K13 or NUAK1 or MARK3 or MAP2K7 or PAK3 or ARAF or MKNK1 or MOK or STK17B or ULK2 or MAP3K4 or MAST2 or EIF2AK1 or NLK or AURKA or MAPKAPK5 or IRAK3 or MAP3K20 or MAP3K1 or MYO3A or SRPK1 or CDC7 or MAST3 or MKNK2 or MAPK1 or CDKL1 or VRK1 or RPS6KA5 or SGK2 or STK4 or CSNK2A1 or PAK5 or RIOK3 or PIM2 or CDK16 or STK24 or MAPK3 or SGK3 or RIPK2 or STK3 or MAP4K1 or DMPK or VRK3 or AURKC or DYRK1B or AKT2 or PRKD2 or MAST1 or CDK6 or PRKAG2 or LIMK1 or TESK1 or MAPK8 or BMPR1A or MAP3K8 or RPS6KB1 or PRKAR1A or MAP2K6 or MAPK10 or HIPK3 or CAMKK2 or MAK or MAPK14 or STK38 or CILK1 or PRP4K or TTK or CERT1 or CLK4 or CSNK1A1 or PRKAR2A or NEK11 or MAPKAPK3 or ACVR2B or NEK4 or ACVR1 or STK16 or PASK or STK25 or PRKD3 or AAK1 or MARK1 or AKT3 or CDK18 or NEK2 or RPS6KA1 or STK11 or SGK1 or NEK6 or NEK9 or MASTL or ACVR2A or CIT or PKN1 or CDK2 or ACVR1C or RIOK1 or GTF2F1 or STK35 or WNK4 or PRKCG or MAP2K2 or DYRK2 or PKMYT1 or EIF2AK4 or RIPK3 or PRKCSH or STK33 or PAK4 or MAP3K10 or PNCK or LATS1 or PRKAB2 or PRKAA1 or DSTYK or DCLK1 or CSNK1G2 or CDK7 or IRAK2 or CAMK1 or ROCK2 or ERN2 or STK26 or TAOK3 or SRPK2 or MAP3K7 or AMHR2 or CDK4 or ACVR1B or NEK3 or RPS6KC1 or CDK9 or PIM1 or RIPK1 or NEK1 or MAP2K5 or PAK6 or CDK15 or PRKG2 or BMPR1B or BMP2K or CDKL2 or ACVRL1 or MAP3K12 or TSSK4 or ULK3 or PDPK1 or MINK1 or CSNK1D or MAPK4 or HUNK or AKT1 or PLK4 or MAP3K6 or PRKACB or DYRK3 or MAP3K21 or CDC42BPA or CAMK2D or PLK2 or MYLK4 or TLK2 or CASK or TAF1 or PSKH2 or CAMK2G or PAK1 or ATM or CHEK1 or TAOK2 or LATS2 or CSNK1G3 or NEK7 or UHMK1 or CAMK4 or STK32B or PRKCA or LRRK1 or TNIK or TTN or CDK20 or MAPK13 or BUB1B or SMG1 or DYRK1A or PINK1 or PSKH1 or KALRN or PKN3 or BRSK1 or TAOK1 or SIK3 or NEK8 or RPS6KA4 or PRKAA2 or TSSK3 or MAPKAPK2 or HIPK1 or STK36 or NUAK2 or PRKCI or SNRK or PRKCD or STK17A or CDK5 or FASTK or PRKACG or WNK2 or MELK or STK32C or ILK or WEE1 or MAPK7 or PRKCB or PLK1 or CDK12 or DAPK3 or ULK4 or MAP4K2 or PBK or MLKL or MAP2K1 or CSNK1G1 or STK32A or BUB1 or MAP3K2 or SIK2 or CDK1 or DCLK2 or PRKCE or CDC42BPG or EIF2AK3 or TP53RK or MOS or OXSR1 or MAP3K11 or PLK3 or BRSK2 or ATR or RPS6KB2 or CLK2 or ULK1 or RPS6KA3 or TSSK6 or ERN1 or GAK or AURKB or CLK3 or CSNK1A1L or PAK2 or MAP3K15 or MAPK15 or LMTK1 or LIMK2 or CAMK1D or RIPK4 or TBK1 or CHEK2 or PRKX or IRAK1 or PRKD1 or SRPK3 or CDK10 or MAPK11 or PRKG1 or BCR or MAPK12 or PRKAR1B or SBK1 or LRRK2 or STK31 or PIK3R4 or WNK3 or DAPK1 or NEK5 or MAP3K5 or IRAK4 or PIM3 or TLK1 or STK39 or CDC42BPB or MAP3K3 or BMPR2 or WHR1 or CSNK2B or CDKL4 or TSSK2 or STK38L or TSSK1B or CSNK1E or WEE2 or CDK11B or CDK3 or PRKDC or IKBKE | - Closed in the default model.
MAR09578 | H2O + phosphoprotein -> [protein] + H+ + Pi | cytosol | 3.1.3.16 | (PPP3CA and PPP3R1) or (PPP2R1A and PPP2CA) or (PPP2CB and PPP2R1A and PPP2R2A) or PPP5C or PHLPP2 or CTDP1 or PPP2R3A or PPP2R2C or DUSP13B or DUSP12 or PHLPP1 or SSH1 or PPEF1 or PPM1F or CDKN3 or PPM1A or PPP3CB or DUSP3 or PTPMT1 or DUSP16 or EPM2A or DUSP22 or PPM1G or PPP6C or PPP1R3C or DUSP1 or DUSP4 or PPP3CC or RPAP2 or STYXL1 or DUSP9 or PPP1R1B or ILKAP or DUSP26 or PPP1R1A or PPP2R1B or PPM1B or DUSP5 or DUSP6 or SSH2 or DUSP10 or DUSP11 or CTDSP1 or CTDSPL or DUSP15 or PPP4C or PPP1R3A or PPEF2 or PPP2R2B or DUSP2 or DUSP23 or SSU72 or DUSP19 or PPM1K or DUSP7 or PPM1M or UBLCP1 or DUSP18 or PPP2R3B or PPM1D or PPP1CA or SSH3 or PPM1E or CTDSP2 or PPP1R2 or DUSP8 or PPP1CC or PPP3R2 or DUSP28 or DUSP29 or DUSP21 or STYXL2 or PPP1CB or PGAM5 or DUSP14 | - Closed in the default model.